One subsystem of Automatically generated model for Zebrafish-Full-dko - Zebrafish-Full-dko (SimonLammmm/ad-pd-retinoid), a genome-scale metabolic model of an organism or community that the file does not name: 5 reactions.
The model file names no subsystems; reactions are grouped by the subsystem or pathway that their identifiers have in BiGG, VMH, KEGG or MetaCyc, so a group may be only a fragment of its pathway.

1. ATP transporter, peroxisomal
   ATP [cytoplasm] ⇌ ATP [peroxisomal matrix]

2. H transporter, peroxisome
   H+ [cytoplasm] ⇌ H+ [peroxisomal matrix]

3. NADH transporter, peroxisome
   NADH [cytoplasm] → NADH [peroxisomal matrix]

4. Exchange water, peroxisome
   H2O [cytoplasm] ⇌ H2O [peroxisomal matrix]

5. Exchange oxygen, peroxisome
   O2 [cytoplasm] ⇌ O2 [peroxisomal matrix]

Subsystem: Transport, Peroxisomal